# Biosynthesis of secondary metabolites - Mycobacterium marseillense (part 3 of 3)
KEGG pathway mmal01110
Organism: Mycobacterium marseillense (Prokaryotes > Bacteria > Actinomycetota > Mycobacterium)
Derived from the reference map by orthology, which does not show that the pathway is active here.

[Further reactions]
- D-Ribulose 5-phosphate <=> D-Xylulose 5-phosphate (R01529, EC 5.1.3.1). Catalysed by ribulose-phosphate 3-epimerase: rpe (CKJ54_14970).
- 2-Polyprenyl-6-methoxy-1,4-benzoquinone <=> 2-Polyprenyl-3-methyl-6-methoxy-1,4-benzoquinone. 2-Polyprenyl-6-methoxy-1,4-benzoquinone + S-Adenosyl-L-methionine <=> 2-Polyprenyl-3-methyl-6-methoxy-1,4-benzoquinone + S-Adenosyl-L-homocysteine (R08774). Catalysed by demethylmenaquinone methyltransferase / 2-methoxy-6-polyprenyl-1,4-benzoquinol methylase: CKJ54_21285.
- D-Fructose 6-phosphate <=> D-Fructose 1,6-bisphosphate. ATP + D-Fructose 6-phosphate <=> ADP + D-Fructose 1,6-bisphosphate (R00756, EC 2.7.1.11). Catalysed by ATP-dependent phosphofructokinase / diphosphate-dependent phosphofructokinase: CKJ54_17425.
- D-Fructose 1,6-bisphosphate <=> Glycerone phosphate + D-Glyceraldehyde 3-phosphate (R01068, EC 4.1.2.13). Catalysed by fructose-bisphosphate aldolase, class I: CKJ54_24460; fructose-bisphosphate aldolase, class II: fbaA (CKJ54_22325).
- D-Glyceraldehyde 3-phosphate <=> Glycerone phosphate (R01015, EC 5.3.1.1). Catalysed by triosephosphate isomerase (TIM): CKJ54_14850.
- D-Glyceraldehyde 3-phosphate <=> 3-Phospho-D-glyceroyl phosphate. D-Glyceraldehyde 3-phosphate + Orthophosphate + NAD+ <=> 3-Phospho-D-glyceroyl phosphate + NADH + H+ (R01061, EC 1.2.1.12). Catalysed by glyceraldehyde 3-phosphate dehydrogenase (phosphorylating): gap (CKJ54_14860).
- D-Glyceraldehyde 3-phosphate + D-Fructose 6-phosphate <=> D-Erythrose 4-phosphate + D-Xylulose 5-phosphate. D-Fructose 6-phosphate + D-Glyceraldehyde 3-phosphate <=> D-Erythrose 4-phosphate + D-Xylulose 5-phosphate (R01067, EC 2.2.1.1). Catalysed by transketolase: CKJ54_14795.
- D-Glyceraldehyde 3-phosphate + Sedoheptulose 7-phosphate <=> D-Xylulose 5-phosphate + D-Ribose 5-phosphate. Sedoheptulose 7-phosphate + D-Glyceraldehyde 3-phosphate <=> D-Ribose 5-phosphate + D-Xylulose 5-phosphate (R01641, EC 2.2.1.1). Catalysed by transketolase: CKJ54_14795.
- D-Ribose 5-phosphate <=> 5-Phospho-alpha-D-ribose 1-diphosphate. ATP + D-Ribose 5-phosphate <=> AMP + 5-Phospho-alpha-D-ribose 1-diphosphate (R01049, EC 2.7.6.1). Catalysed by ribose-phosphate pyrophosphokinase: CKJ54_05145.
- D-Ribose 5-phosphate <=> D-Ribulose 5-phosphate (R01056, EC 5.3.1.6). Catalysed by ribose 5-phosphate isomerase B: CKJ54_07580.
- D-Glyceraldehyde 3-phosphate + Sedoheptulose 7-phosphate <=> D-Erythrose 4-phosphate + D-Fructose 6-phosphate. Sedoheptulose 7-phosphate + D-Glyceraldehyde 3-phosphate <=> D-Erythrose 4-phosphate + D-Fructose 6-phosphate (R08575, EC 2.2.1.2). Catalysed by transaldolase: tal (CKJ54_14655), tal (CKJ54_14800).
- D-Fructose 6-phosphate <=> D-Fructose 1,6-bisphosphate. D-Fructose 1,6-bisphosphate + H2O <=> D-Fructose 6-phosphate + Orthophosphate (R00762, EC 3.1.3.11). Catalysed by fructose-1,6-bisphosphatase II: glpX (CKJ54_05490).
- D-Fructose 6-phosphate <=> D-Fructose 1,6-bisphosphate. Diphosphate + D-Fructose 6-phosphate <=> Orthophosphate + D-Fructose 1,6-bisphosphate (R00764, EC 2.7.1.90). Catalysed by ATP-dependent phosphofructokinase / diphosphate-dependent phosphofructokinase: CKJ54_17425.
- 2-Oxoadipate <=> Glutaryl-CoA. 2-Oxoadipate + CoA + NAD+ <=> Glutaryl-CoA + CO2 + NADH + H+ (R01933, EC 1.2.1.-). Catalysed by dihydrolipoyl dehydrogenase: lpdA.
- Glutaryl-CoA <=> Crotonoyl-CoA. Glutaryl-CoA + Electron-transferring flavoprotein <=> Crotonoyl-CoA + Reduced electron-transferring flavoprotein + CO2 (R02488, EC 1.3.8.6). Catalysed by glutaryl-CoA dehydrogenase: CKJ54_22245.
- Cephalosporin C <=> (7R)-7-(5-Carboxy-5-oxopentanoyl)aminocephalosporinate. Cephalosporin C + H2O + Oxygen <=> (7R)-7-(5-Carboxy-5-oxopentanoyl)aminocephalosporinate + Ammonia + Hydrogen peroxide (R07400, EC 1.4.3.3). Catalysed by D-amino-acid oxidase: CKJ54_11870.
- Indole <=> L-Tryptophan. L-Serine + Indole <=> L-Tryptophan + H2O (R00674, EC 4.2.1.20). Catalysed by tryptophan synthase alpha chain: CKJ54_13805; tryptophan synthase beta chain: trpB.
- L-Arginine <=> L-Citrulline. L-Arginine + H2O <=> L-Citrulline + Ammonia (R00552, EC 3.5.3.6). Catalysed by arginine deiminase: arcA (CKJ54_04940).
- L-Arginine <=> Agmatine. L-Arginine <=> Agmatine + CO2 (R00566, EC 4.1.1.19). Catalysed by arginine decarboxylase: CKJ54_08760.
- Propanoyl-CoA <=> (S)-Methylmalonyl-CoA. ATP + Propanoyl-CoA + HCO3- <=> ADP + Orthophosphate + (S)-Methylmalonyl-CoA (R01859, EC 6.4.1.3). Catalysed by acetyl-CoA/propionyl-CoA/long-chain acyl-CoA carboxylase, biotin carboxylase, biotin carboxyl carrier protein: CKJ54_19670; acetyl-CoA/propionyl-CoA carboxylase carboxyl transferase subunit: CKJ54_09715; propionyl-CoA/long-chain acyl-CoA carboxylase carboxyl transferase subunit: CKJ54_19645; acyl-CoA carboxylase epsilon subunit: CKJ54_19650.
- Prephenate <=> 3-(4-Hydroxyphenyl)pyruvate. Prephenate + NAD+ <=> 3-(4-Hydroxyphenyl)pyruvate + CO2 + NADH + H+ (R01728, EC 1.3.1.12). Catalysed by prephenate dehydrogenase: CKJ54_01330.
- Isocitrate <=> Oxalosuccinate. Isocitrate + NADP+ <=> Oxalosuccinate + NADPH + H+ (R01899, EC 1.1.1.42). Catalysed by isocitrate dehydrogenase: CKJ54_19970, CKJ54_19975.
- Oxalosuccinate <=> 2-Oxoglutarate. Oxalosuccinate <=> 2-Oxoglutarate + CO2 (R00268, EC 1.1.1.42). Catalysed by isocitrate dehydrogenase: CKJ54_19970, CKJ54_19975.
- (S)-Malate <=> Oxaloacetate. (S)-Malate + Quinone <=> Oxaloacetate + Hydroquinone (R00361, EC 1.1.5.4). Catalysed by malate dehydrogenase (quinone): mqo (CKJ54_16625).
- (S)-Malate <=> Fumarate. (S)-Malate <=> Fumarate + H2O (R01082, EC 4.2.1.2). Catalysed by fumarate hydratase, class II: aspA (CKJ54_05485).
- D-Glucose 1-phosphate <=> alpha-D-Glucose 6-phosphate (R00959, EC 5.4.2.2). Catalysed by phosphoglucomutase: CKJ54_18095.
- alpha-D-Glucose 6-phosphate <=> beta-D-Glucose 6-phosphate (R02739, EC 5.3.1.9). Catalysed by glucose-6-phosphate isomerase: CKJ54_04655.
- beta-D-Glucose 6-phosphate <=> D-Glucono-1,5-lactone 6-phosphate. beta-D-Glucose 6-phosphate + NADP+ <=> D-Glucono-1,5-lactone 6-phosphate + NADPH + H+ (R02736, EC 1.1.1.363, 1.1.1.49). Catalysed by glucose-6-phosphate 1-dehydrogenase: CKJ54_05605, zwf (CKJ54_11525), CKJ54_14805.
- D-Glucono-1,5-lactone 6-phosphate <=> 6-Phospho-D-gluconate. D-Glucono-1,5-lactone 6-phosphate + H2O <=> 6-Phospho-D-gluconate (R02035, EC 3.1.1.31). Catalysed by 6-phosphogluconolactonase: pgl (CKJ54_14815).
- 6-Phospho-D-gluconate <=> D-Ribulose 5-phosphate. 6-Phospho-D-gluconate + NADP+ <=> D-Ribulose 5-phosphate + CO2 + NADPH + H+ (R01528, EC 1.1.1.44). Catalysed by 6-phosphogluconate dehydrogenase: gnd (CKJ54_05610), CKJ54_12245.
- 6-Phospho-D-gluconate <=> D-Ribulose 5-phosphate. 6-Phospho-D-gluconate + NAD+ <=> D-Ribulose 5-phosphate + CO2 + NADH + H+ (R10221, EC 1.1.1.343). Catalysed by 6-phosphogluconate dehydrogenase: gnd, CKJ54_12245.
- beta-D-Glucose 6-phosphate <=> D-Glucono-1,5-lactone 6-phosphate. beta-D-Glucose 6-phosphate + NAD+ <=> D-Glucono-1,5-lactone 6-phosphate + NADH + H+ (R10907, EC 1.1.1.363). Catalysed by glucose-6-phosphate 1-dehydrogenase: CKJ54_05605, zwf, CKJ54_14805.
- alpha-D-Glucose 6-phosphate <=> beta-D-Fructose 6-phosphate (R02740, EC 5.3.1.9). Catalysed by glucose-6-phosphate isomerase: CKJ54_04655.
- alpha-D-Glucose 6-phosphate <=> D-Fructose 6-phosphate (R13199, EC 5.3.1.9). Catalysed by glucose-6-phosphate isomerase: CKJ54_04655.
- D-Glucose 1-phosphate <=> D-Glucose 6-phosphate (R08639, EC 5.4.2.2). Catalysed by phosphoglucomutase: CKJ54_18095.
- D-Glucose 6-phosphate <=> D-Glucose. ATP + D-Glucose <=> ADP + D-Glucose 6-phosphate (R00299, EC 2.7.1.2). Catalysed by glucokinase: CKJ54_20960.
- D-Gluconic acid <=> 6-Phospho-D-gluconate. ATP + D-Gluconic acid <=> ADP + 6-Phospho-D-gluconate (R01737, EC 2.7.1.12). Catalysed by gluconokinase: CKJ54_11205.
- D-Glucose 6-phosphate <=> D-Fructose 6-phosphate (R00771, EC 5.3.1.9). Catalysed by glucose-6-phosphate isomerase: CKJ54_04655.
- D-Glucose 6-phosphate <=> 1D-myo-Inositol 3-phosphate (R07324, EC 5.5.1.4). Catalysed by myo-inositol-1-phosphate synthase: CKJ54_00305.
- 1D-myo-Inositol 3-phosphate <=> myo-Inositol. 1D-myo-Inositol 3-phosphate + H2O <=> myo-Inositol + Orthophosphate (R01187, EC 3.1.3.25). Catalysed by myo-inositol-1(or 4)-monophosphatase: CKJ54_13850, CKJ54_16005, CKJ54_20825.
- Starch <=> D-Glucose 1-phosphate. Starch + Orthophosphate <=> Amylose + D-Glucose 1-phosphate (R02111, EC 2.4.1.1). Catalysed by glycogen phosphorylase: CKJ54_06810; 4-alpha-glucanotransferase: malQ (CKJ54_12555).
- Starch <=> Maltose + Dextrin. Starch <=> Dextrin + Maltose (R02112, EC 3.2.1.1, 3.2.1.133). Catalysed by cyclomaltodextrinase / maltogenic alpha-amylase / neopullulanase: CKJ54_12080; maltose alpha-D-glucosyltransferase / alpha-amylase: treS (CKJ54_23940).
- Maltodextrin <=> Maltose. Maltodextrin + H2O <=> Maltose (R11262, EC 3.2.1.1, 3.2.1.133). Catalysed by cyclomaltodextrinase / maltogenic alpha-amylase / neopullulanase: CKJ54_12080; maltose alpha-D-glucosyltransferase / alpha-amylase: treS.
- alpha,alpha-Trehalose <=> D-Glucose. alpha,alpha-Trehalose + H2O <=> 2 D-Glucose (R00010, EC 3.2.1.28). Catalysed by alpha,alpha-trehalase: CKJ54_07925.
- L-Homoserine <=> O-Succinyl-L-homoserine. Succinyl-CoA + L-Homoserine <=> CoA + O-Succinyl-L-homoserine (R01777, EC 2.3.1.46). Catalysed by homoserine O-acetyltransferase/O-succinyltransferase: CKJ54_19985.
- O-Succinyl-L-homoserine <=> Succinate + L-Cystathionine. O-Succinyl-L-homoserine + L-Cysteine <=> L-Cystathionine + Succinate (R03260, EC 2.5.1.48). Catalysed by cystathionine gamma-synthase: CKJ54_05395.
- Succinate <=> Succinyl-CoA. ATP + Succinate + CoA <=> ADP + Orthophosphate + Succinyl-CoA (R00405, EC 6.2.1.5). Catalysed by succinyl-CoA synthetase alpha subunit: CKJ54_04690; succinyl-CoA synthetase beta subunit: CKJ54_04685.
- Succinate <=> Fumarate. Quinone + Succinate <=> Hydroquinone + Fumarate (R02164, EC 1.3.5.1). Catalysed by succinate dehydrogenase flavoprotein subunit: CKJ54_19900, CKJ54_22960; succinate dehydrogenase iron-sulfur subunit: CKJ54_19905, CKJ54_22965; succinate dehydrogenase cytochrome b subunit: sdhC (CKJ54_19890); succinate dehydrogenase membrane anchor subunit: CKJ54_19895.
- L-Threonine <=> 2-Oxobutanoate. L-Threonine <=> 2-Oxobutanoate + Ammonia (R00996, EC 4.3.1.19). Catalysed by threonine dehydratase: CKJ54_14025.
- gamma-Carotene <=> Chlorobactene. gamma-Carotene + 2 Acceptor <=> Chlorobactene + 2 Reduced acceptor (R07541, EC 1.3.99.39). Catalysed by carotenoid phi-ring synthase / carotenoid chi-ring synthase: CKJ54_17625.
- beta-Citronellol <=> (R)-(+)-Citronellal. beta-Citronellol + NAD+ <=> (R)-(+)-Citronellal + NADH + H+ (R10125, EC 1.1.1.-). Catalysed by citronellol/citronellal dehydrogenase: CKJ54_03550, CKJ54_17950, CKJ54_19110.
- Fe-coproporphyrin III <=> Coproporphyrin III. Fe-coproporphyrin III + 2 H+ <=> Coproporphyrin III + Fe2+ (R11329, EC 4.99.1.9). Catalysed by protoporphyrin/coproporphyrin ferrochelatase: CKJ54_14390.
- Aminofructose 6-phosphate <=> Iminoerythrose 4-phosphate. Aminofructose 6-phosphate + D-Ribose 5-phosphate <=> Iminoerythrose 4-phosphate + Sedoheptulose 7-phosphate (R06590, EC 2.2.1.1). Catalysed by transketolase: CKJ54_14795.
- AMP <=> ADP. ATP + AMP <=> 2 ADP (R00127, EC 2.7.4.3). Catalysed by adenylate kinase: CKJ54_20565.
- IMP <=> 1-(5'-Phosphoribosyl)-5-formamido-4-imidazolecarboxamide. IMP + H2O <=> 1-(5'-Phosphoribosyl)-5-formamido-4-imidazolecarboxamide (R01127, EC 3.5.4.10). Catalysed by phosphoribosylaminoimidazolecarboxamide formyltransferase / IMP cyclohydrolase: purH (CKJ54_04720).
- IMP <=> Xanthosine 5'-phosphate. IMP + NAD+ + H2O <=> Xanthosine 5'-phosphate + NADH + H+ (R01130, EC 1.1.1.205). Catalysed by IMP dehydrogenase: CKJ54_20215, CKJ54_20220.
- Xanthosine 5'-phosphate <=> Xanthine. Xanthosine 5'-phosphate + Diphosphate <=> Xanthine + 5-Phospho-alpha-D-ribose 1-diphosphate (R02142, EC 2.4.2.8). Catalysed by hypoxanthine phosphoribosyltransferase: hpt (CKJ54_02150).
- Xanthosine <=> Xanthine. Xanthosine + H2O <=> Xanthine + D-Ribose (R02143, EC 3.2.2.1). Catalysed by purine nucleosidase: CKJ54_20105.
- Xanthosine <=> Xanthine. Xanthosine + Orthophosphate <=> Xanthine + alpha-D-Ribose 1-phosphate (R02297, EC 2.4.2.1). Catalysed by purine-nucleoside phosphorylase: CKJ54_19820.
- L-Asparagine <=> L-Aspartate. L-Asparagine + H2O <=> L-Aspartate + Ammonia (R00485, EC 3.5.1.1). Catalysed by L-asparaginase: CKJ54_14110.
- Sulfate <=> Adenylyl sulfate. ATP + Sulfate <=> Diphosphate + Adenylyl sulfate (R00529, EC 2.7.7.4). Catalysed by bifunctional enzyme CysN/CysC: cysC (CKJ54_06475); sulfate adenylyltransferase subunit 2: CKJ54_06470; sulfate adenylyltransferase: sat (CKJ54_05990).
- L-Asparagine <=> L-Aspartate. ATP + L-Aspartate + L-Glutamine + H2O <=> AMP + Diphosphate + L-Asparagine + L-Glutamate (R00578, EC 6.3.5.4). Catalysed by asparagine synthase (glutamine-hydrolysing): asnB (CKJ54_10055), CKJ54_13145.
- Ethanol <=> Acetaldehyde. Ethanol + NADP+ <=> Acetaldehyde + NADPH + H+ (R00746, EC 1.1.1.2). Catalysed by alcohol dehydrogenase (NADP+): CKJ54_17745.
- Ethanol <=> Acetaldehyde. Ethanol + NAD+ <=> Acetaldehyde + NADH + H+ (R00754, EC 1.1.1.1). Catalysed by S-(hydroxymethyl)glutathione dehydrogenase / alcohol dehydrogenase: CKJ54_02925, CKJ54_09185; alcohol dehydrogenase, propanol-preferring: CKJ54_12165.
- 5-Phosphoribosylamine <=> 5-Phospho-alpha-D-ribose 1-diphosphate. 5-Phosphoribosylamine + Diphosphate + L-Glutamate <=> L-Glutamine + 5-Phospho-alpha-D-ribose 1-diphosphate + H2O (R01072, EC 2.4.2.14). Catalysed by amidophosphoribosyltransferase: CKJ54_03200.
- L-Leucine <=> 4-Methyl-2-oxopentanoate. L-Leucine + 2-Oxoglutarate <=> 4-Methyl-2-oxopentanoate + L-Glutamate (R01090, EC 2.6.1.42). Catalysed by branched-chain amino acid aminotransferase: CKJ54_10010.
- Butanoyl-CoA <=> Crotonoyl-CoA. Butanoyl-CoA + FAD <=> FADH2 + Crotonoyl-CoA (R01175, EC 1.3.3.6, 1.3.8.7). Catalysed by acyl-CoA oxidase: CKJ54_08875; acyl-CoA dehydrogenase: CKJ54_00155, CKJ54_00695, CKJ54_01270, CKJ54_03855, CKJ54_04770, CKJ54_10545, CKJ54_13035, CKJ54_17930, CKJ54_18375, CKJ54_18420, CKJ54_22370, CKJ54_23125, CKJ54_23690.
- alpha-D-Glucose <=> beta-D-Glucose (R01602, EC 5.1.3.3). Catalysed by aldose 1-epimerase: CKJ54_22390.
- beta-D-Glucose <=> beta-D-Glucose 6-phosphate. ATP + beta-D-Glucose <=> ADP + beta-D-Glucose 6-phosphate (R01600, EC 2.7.1.2). Catalysed by glucokinase: CKJ54_20960.
- beta-D-Glucose <=> beta-D-Glucose 6-phosphate. Polyphosphate + beta-D-Glucose <=> Polyphosphate + beta-D-Glucose 6-phosphate (R02187, EC 2.7.1.63). Catalysed by polyphosphate glucokinase: CKJ54_16010.
- Apo-[acyl-carrier protein] <=> Acyl-carrier protein. CoA + Apo-[acyl-carrier protein] <=> Adenosine 3',5'-bisphosphate + Acyl-carrier protein (R01625, EC 2.7.8.7). Catalysed by holo-[acyl-carrier protein] synthase: CKJ54_07305.
- alpha-D-Glucose <=> alpha-D-Glucose 6-phosphate. ATP + alpha-D-Glucose <=> ADP + alpha-D-Glucose 6-phosphate (R01786, EC 2.7.1.2). Catalysed by glucokinase: CKJ54_20960.
- (S)-3-Hydroxybutanoyl-CoA <=> Acetoacetyl-CoA. (S)-3-Hydroxybutanoyl-CoA + NAD+ <=> Acetoacetyl-CoA + NADH + H+ (R01975, EC 1.1.1.35). Catalysed by 3-hydroxyacyl-CoA dehydrogenase / enoyl-CoA hydratase / 3-hydroxybutyryl-CoA epimerase: CKJ54_04220.
- alpha-D-Glucose <=> alpha-D-Glucose 6-phosphate. Polyphosphate + alpha-D-Glucose <=> Polyphosphate + alpha-D-Glucose 6-phosphate (R02189, EC 2.7.1.63). Catalysed by polyphosphate glucokinase: CKJ54_16010.
- N-Acetylornithine <=> N-Acetyl-L-glutamate 5-semialdehyde. N-Acetylornithine + 2-Oxoglutarate <=> N-Acetyl-L-glutamate 5-semialdehyde + L-Glutamate (R02283, EC 2.6.1.11). Catalysed by acetylornithine/N-succinyldiaminopimelate aminotransferase: CKJ54_13515.
- Prunasin <=> Mandelonitrile. Prunasin + H2O <=> Mandelonitrile + D-Glucose (R02558, EC 3.2.1.21). Catalysed by beta-glucosidase: CKJ54_23395.
- Long-chain alcohol <=> Wax ester. Long-chain acyl-CoA + Long-chain alcohol <=> CoA + Wax ester (R13459, EC 2.3.1.75). Catalysed by wax synthase / diacylglycerol O-acyltransferase: CKJ54_01490, CKJ54_03085, CKJ54_07495, CKJ54_08460, CKJ54_12940, CKJ54_14895, CKJ54_19220, CKJ54_23210.
- Prunasin <=> Amygdalin. Prunasin + D-Glucose <=> Amygdalin + H2O (R02985, EC 3.2.1.21). Catalysed by beta-glucosidase: CKJ54_23395.
- (S)-3-Hydroxybutanoyl-CoA <=> Crotonoyl-CoA. (S)-3-Hydroxybutanoyl-CoA <=> Crotonoyl-CoA + H2O (R03026, EC 4.2.1.17). Catalysed by enoyl-CoA hydratase: CKJ54_05355, CKJ54_07475, CKJ54_14460, CKJ54_17715; 3-hydroxyacyl-CoA dehydrogenase / enoyl-CoA hydratase / 3-hydroxybutyryl-CoA epimerase: CKJ54_04220.
- (S)-2-Methylbutanoyl-CoA <=> 2-Methylbut-2-enoyl-CoA. (S)-2-Methylbutanoyl-CoA + Acceptor <=> 2-Methylbut-2-enoyl-CoA + Reduced acceptor (R03172, EC 1.3.8.5, 1.3.8.7). Catalysed by acyl-CoA dehydrogenase: CKJ54_00155, CKJ54_00695, CKJ54_01270, CKJ54_03855, CKJ54_04770, CKJ54_10545, CKJ54_13035, CKJ54_17930, CKJ54_18375, CKJ54_18420, CKJ54_22370, CKJ54_23125, CKJ54_23690; short-chain 2-methylacyl-CoA dehydrogenase: CKJ54_07445.
- Links (S)-2-Methylbutanoyl-CoA and CoA. (S)-2-Methylbutanoyl-CoA + Enzyme N6-(dihydrolipoyl)lysine <=> CoA + [Dihydrolipoyllysine-residue (2-methylpropanoyl)transferase] S-(2-methylbutanoyl)dihydrolipoyllysine (R03174, EC 2.3.1.168). Catalysed by 2-oxoisovalerate dehydrogenase E2 component (dihydrolipoyl transacylase): CKJ54_07470.
- (S,S)-Butane-2,3-diol <=> (S)-Acetoin. (S,S)-Butane-2,3-diol + NAD+ <=> (S)-Acetoin + NADH + H+ (R03707, EC 1.1.1.76). Catalysed by meso-butanediol dehydrogenase / (S,S)-butanediol dehydrogenase / diacetyl reductase: CKJ54_00390.
- 5-Phosphoribosylamine <=> 5'-Phosphoribosylglycinamide. ATP + 5-Phosphoribosylamine + Glycine <=> ADP + Orthophosphate + 5'-Phosphoribosylglycinamide (R04144, EC 6.3.4.13). Catalysed by phosphoribosylamine---glycine ligase: CKJ54_02990.
- 5'-Phosphoribosylglycinamide <=> 5'-Phosphoribosyl-N-formylglycinamide. 10-Formyltetrahydrofolate + 5'-Phosphoribosylglycinamide <=> Tetrahydrofolate + 5'-Phosphoribosyl-N-formylglycinamide (R04325, EC 2.1.2.2). Catalysed by phosphoribosylglycinamide formyltransferase 1: CKJ54_04715.
- 5'-Phosphoribosyl-N-formylglycinamide <=> 2-(Formamido)-N1-(5'-phosphoribosyl)acetamidine. ATP + 5'-Phosphoribosyl-N-formylglycinamide + L-Glutamine + H2O <=> ADP + Orthophosphate + 2-(Formamido)-N1-(5'-phosphoribosyl)acetamidine + L-Glutamate (R04463, EC 6.3.5.3). Catalysed by phosphoribosylformylglycinamidine synthase subunit PurS: CKJ54_03075; phosphoribosylformylglycinamidine synthase subunit PurQ / glutaminase: CKJ54_03080; phosphoribosylformylglycinamidine synthase subunit PurL: CKJ54_03180.
- 2-(Formamido)-N1-(5'-phosphoribosyl)acetamidine <=> Aminoimidazole ribotide. ATP + 2-(Formamido)-N1-(5'-phosphoribosyl)acetamidine <=> ADP + Orthophosphate + Aminoimidazole ribotide (R04208, EC 6.3.3.1). Catalysed by phosphoribosylformylglycinamidine cyclo-ligase: CKJ54_03205.
- Aminoimidazole ribotide <=> 5-Carboxyamino-1-(5-phospho-D-ribosyl)imidazole. ATP + Aminoimidazole ribotide + HCO3- <=> ADP + Orthophosphate + 5-Carboxyamino-1-(5-phospho-D-ribosyl)imidazole (R07404, EC 6.3.4.18). Catalysed by 5-(carboxyamino)imidazole ribonucleotide synthase: CKJ54_19605.
- 5-Carboxyamino-1-(5-phospho-D-ribosyl)imidazole <=> 1-(5-Phospho-D-ribosyl)-5-amino-4-imidazolecarboxylate (R07405, EC 5.4.99.18). Catalysed by 5-(carboxyamino)imidazole ribonucleotide mutase: purE (CKJ54_19600).
- 1-(5-Phospho-D-ribosyl)-5-amino-4-imidazolecarboxylate <=> 1-(5'-Phosphoribosyl)-5-amino-4-(N-succinocarboxamide)-imidazole. ATP + 1-(5-Phospho-D-ribosyl)-5-amino-4-imidazolecarboxylate + L-Aspartate <=> ADP + Orthophosphate + 1-(5'-Phosphoribosyl)-5-amino-4-(N-succinocarboxamide)-imidazole (R04591, EC 6.3.2.6). Catalysed by phosphoribosylaminoimidazole-succinocarboxamide synthase: CKJ54_03035.
- 1-(5'-Phosphoribosyl)-5-amino-4-(N-succinocarboxamide)-imidazole <=> 1-(5'-Phosphoribosyl)-5-amino-4-imidazolecarboxamide. 1-(5'-Phosphoribosyl)-5-amino-4-(N-succinocarboxamide)-imidazole <=> Fumarate + 1-(5'-Phosphoribosyl)-5-amino-4-imidazolecarboxamide (R04559, EC 4.3.2.2). Catalysed by adenylosuccinate lyase: CKJ54_03015.
- 1-(5'-Phosphoribosyl)-5-amino-4-imidazolecarboxamide <=> 1-(5'-Phosphoribosyl)-5-formamido-4-imidazolecarboxamide. 10-Formyltetrahydrofolate + 1-(5'-Phosphoribosyl)-5-amino-4-imidazolecarboxamide <=> Tetrahydrofolate + 1-(5'-Phosphoribosyl)-5-formamido-4-imidazolecarboxamide (R04560, EC 2.1.2.3). Catalysed by phosphoribosylaminoimidazolecarboxamide formyltransferase / IMP cyclohydrolase: purH.
- 5'-Phosphoribosylglycinamide <=> 5'-Phosphoribosyl-N-formylglycinamide. Formate + ATP + 5'-Phosphoribosylglycinamide <=> ADP + Orthophosphate + 5'-Phosphoribosyl-N-formylglycinamide (R06974, EC 6.3.1.21). Catalysed by phosphoribosylglycinamide formyltransferase 2: CKJ54_22280.
- (2S,3S)-3-Hydroxy-2-methylbutanoyl-CoA <=> 2-Methylacetoacetyl-CoA. (2S,3S)-3-Hydroxy-2-methylbutanoyl-CoA + NAD+ <=> 2-Methylacetoacetyl-CoA + NADH + H+ (R04203, EC 1.1.1.35). Catalysed by 3-hydroxyacyl-CoA dehydrogenase / enoyl-CoA hydratase / 3-hydroxybutyryl-CoA epimerase: CKJ54_04220.
- (2S,3S)-3-Hydroxy-2-methylbutanoyl-CoA <=> 2-Methylbut-2-enoyl-CoA. (2S,3S)-3-Hydroxy-2-methylbutanoyl-CoA <=> 2-Methylbut-2-enoyl-CoA + H2O (R04204, EC 4.2.1.17). Catalysed by enoyl-CoA hydratase: CKJ54_05355, CKJ54_07475, CKJ54_14460, CKJ54_17715; 3-hydroxyacyl-CoA dehydrogenase / enoyl-CoA hydratase / 3-hydroxybutyryl-CoA epimerase: CKJ54_04220.
- 2-Octaprenyl-6-methoxy-1,4-benzoquinone <=> 2-Octaprenyl-3-methyl-6-methoxy-1,4-benzoquinone. 2-Octaprenyl-6-methoxy-1,4-benzoquinone + S-Adenosyl-L-methionine <=> 2-Octaprenyl-3-methyl-6-methoxy-1,4-benzoquinone + S-Adenosyl-L-homocysteine (R04990). Catalysed by demethylmenaquinone methyltransferase / 2-methoxy-6-polyprenyl-1,4-benzoquinol methylase: CKJ54_21285.
- 1,7-Dimethylxanthine <=> 5-Acetylamino-6-formylamino-3-methyluracil (R07940, EC 2.3.1.5). Catalysed by arylamine N-acetyltransferase: CKJ54_02455.
- dTDP-6-deoxy-beta-L-talose <=> dTDP-L-rhamnose (R10279, EC 5.1.3.25). Catalysed by dTDP-L-rhamnose 4-epimerase: CKJ54_14265, CKJ54_21415.
- meso-2,3-Butanediol <=> (R)-Acetoin. meso-2,3-Butanediol + NAD+ <=> (R)-Acetoin + NADH + H+ (R10505, EC 1.1.1.-). Catalysed by meso-butanediol dehydrogenase / (S,S)-butanediol dehydrogenase / diacetyl reductase: CKJ54_00390.
- Very-long-chain acyl-CoA <=> Very-long-chain alpha-carboxyacyl-CoA. ATP + Very-long-chain acyl-CoA + HCO3- <=> ADP + Orthophosphate + Very-long-chain alpha-carboxyacyl-CoA (R13256, EC 6.4.1.-). Catalysed by acetyl-CoA/propionyl-CoA/long-chain acyl-CoA carboxylase, biotin carboxylase, biotin carboxyl carrier protein: CKJ54_19670; long-chain acyl-CoA carboxylase carboxyl transferase subunit: CKJ54_01045; propionyl-CoA/long-chain acyl-CoA carboxylase carboxyl transferase subunit: CKJ54_19645; acyl-CoA carboxylase epsilon subunit: CKJ54_19650.
- Bilirubin <=> Biliverdin. Bilirubin + Oxidised coenzyme F420-(gamma-Glu)n <=> Biliverdin + Reduced coenzyme F420-(gamma-Glu)n (R12481, EC 1.3.98.-). Catalysed by F420H(2)-dependent biliverdin reductase: CKJ54_10960.
- Links Long-chain (3R)-3-hydroxyacyl-[acyl-carrier protein] and Long-chain trans-2-enoyl-[acyl-carrier protein]. Long-chain (3R)-3-hydroxyacyl-[acyl-carrier protein] <=> Long-chain trans-2-enoyl-[acyl-carrier protein] + H2O (R13260, EC 4.2.1.-). Catalysed by meromycolic acid (3R)-3-hydroxyacyl-[acyl-carrier protein] dehydratase HadA: CKJ54_21045; meromycolic acid (3R)-3-hydroxyacyl-[acyl-carrier protein] dehydratase HadB: CKJ54_21040; meromycolic acid (3R)-3-hydroxyacyl-[acyl-carrier protein] dehydratase HadAB: CKJ54_00365.
- Links Very-long-chain (3R)-3-hydroxyacyl-[acyl-carrier protein] and Very-long-chain 3-oxoacyl-[acyl-carrier protein]. Very-long-chain (3R)-3-hydroxyacyl-[acyl-carrier protein] + NADP+ <=> Very-long-chain 3-oxoacyl-[acyl-carrier protein] + NADPH + H+ (R13263, EC 1.1.1.-). Catalysed by meromycolic acid 3-oxoacyl-[acyl-carrier protein] reductase: CKJ54_14400.
- Links Very-long-chain (3R)-3-hydroxyacyl-[acyl-carrier protein] and Very-long-chain trans-2-enoyl-[acyl-carrier protein]. Very-long-chain (3R)-3-hydroxyacyl-[acyl-carrier protein] <=> Very-long-chain trans-2-enoyl-[acyl-carrier protein] + H2O (R13264, EC 4.2.1.-). Catalysed by meromycolic acid (3R)-3-hydroxyacyl-[acyl-carrier protein] dehydratase HadA: CKJ54_21045; meromycolic acid (3R)-3-hydroxyacyl-[acyl-carrier protein] dehydratase HadB: CKJ54_21040; meromycolic acid (3R)-3-hydroxyacyl-[acyl-carrier protein] dehydratase HadAB: CKJ54_00365.
- Links Very-long-chain acyl-[acyl-carrier protein] and Very-long-chain trans-2-enoyl-[acyl-carrier protein]. Very-long-chain acyl-[acyl-carrier protein] + NAD+ <=> Very-long-chain trans-2-enoyl-[acyl-carrier protein] + NADH + H+ (R13265, EC 1.3.1.118). Catalysed by meromycolic acid enoyl-[acyl-carrier protein] reductase: CKJ54_14395.
- Meromycolic acid <=> Meromycoloyl-[acp Pks13]. ATP + Meromycolic acid + Acyl-carrier protein <=> AMP + Diphosphate + Meromycoloyl-[acp Pks13] (R13274, EC 6.2.1.-). Catalysed by fatty acyl-AMP ligase FadD32: CKJ54_01035.
- Trehalose mycolic-beta-ketoester <=> Trehalose monomycolate. Trehalose monomycolate + NADP+ <=> Trehalose mycolic-beta-ketoester + NADPH + H+ (R13276). Catalysed by mycolic acid reductase: CKJ54_07415.
- Trehalose monomycolate <=> Trehalose dimycolate + alpha,alpha-Trehalose. 2 Trehalose monomycolate <=> alpha,alpha-Trehalose + Trehalose dimycolate (R13277, EC 2.3.1.122). Catalysed by diacylglycerol O-acyltransferase / trehalose O-mycolyltransferase / mycolyltransferase Ag85: CKJ54_01020, CKJ54_11975, CKJ54_23925.
- Trehalose dimycolate <=> Mycolic acid. Trehalose dimycolate + H2O <=> Mycolic acid + Trehalose monomycolate (R13279). Catalysed by trehalose dimycolate hydrolase: CKJ54_19815; trehalose dimycolate hydrolase: CKJ54_20425.
- UDP-glucose <=> D-Glucose 1-phosphate. UTP + D-Glucose 1-phosphate <=> Diphosphate + UDP-glucose (R00289, EC 2.7.7.9). Catalysed by UTP--glucose-1-phosphate uridylyltransferase: CKJ54_04830.
- UDP-glucose <=> Amylose. UDP-glucose + Amylose <=> UDP + Amylose (R00292, EC 2.4.1.11). Catalysed by glycogen synthase: CKJ54_17565.
- D-Fructose <=> D-Fructose 6-phosphate. ATP + D-Fructose <=> ADP + D-Fructose 6-phosphate (R00760, EC 2.7.1.4). Catalysed by fructokinase: CKJ54_04595.
- Sucrose <=> D-Fructose. Sucrose + H2O <=> D-Fructose + D-Glucose (R00801, EC 3.2.1.20). Catalysed by alpha-glucosidase: CKJ54_07545.
- UDP-glucose <=> alpha,alpha'-Trehalose 6-phosphate. UDP-glucose + alpha-D-Glucose 6-phosphate <=> UDP + alpha,alpha'-Trehalose 6-phosphate (R02737, EC 2.4.1.15). Catalysed by trehalose 6-phosphate synthase: CKJ54_02805.
- alpha,alpha'-Trehalose 6-phosphate <=> alpha,alpha-Trehalose. alpha,alpha'-Trehalose 6-phosphate + H2O <=> alpha,alpha-Trehalose + Orthophosphate (R02778, EC 3.1.3.12). Catalysed by trehalose 6-phosphate phosphatase: otsB (CKJ54_20080).
- (S)-3-Methyl-2-oxopentanoic acid + Enzyme N6-(lipoyl)lysine <=> [Dihydrolipoyllysine-residue (2-methylpropanoyl)transferase] S-(2-methylbutanoyl)dihydrolipoyllysine + CO2 (R04225, EC 1.2.4.4). Catalysed by 2-oxoisovalerate dehydrogenase E1 component subunit alpha: pdhA (CKJ54_07460); 2-oxoisovalerate dehydrogenase E1 component subunit beta: CKJ54_07465.
- Prephytoene diphosphate <=> all-trans-Phytoene + Diphosphate (R07270, EC 2.5.1.32). Catalysed by 15-cis-phytoene synthase: CKJ54_17605.
- Enzyme N6-(dihydrolipoyl)lysine + NAD+ <=> Enzyme N6-(lipoyl)lysine + NADH + H+ (R07618, EC 1.8.1.4). Catalysed by dihydrolipoyl dehydrogenase: lpdA.
- Long-chain acyl-[acyl-carrier protein] + NAD+ <=> Long-chain trans-2-enoyl-[acyl-carrier protein] + NADH + H+ (R13261, EC 1.3.1.118). Catalysed by meromycolic acid enoyl-[acyl-carrier protein] reductase: CKJ54_14395.

[Other genes on the map]
- CKJ54_05640: pyruvate, phosphate dikinase [K01006; EC 2.7.9.1]
- CKJ54_21430: ketoacyl-ACP synthase III [K11608; EC 2.3.1.301]
- CKJ54_01040: polyketide synthase [K12437]

[Modules complete in this genome]
- Valine/isoleucine biosynthesis, pyruvate => valine / 2-oxobutanoate => isoleucine (M00019)
- Cysteine biosynthesis, serine => cysteine (M00021)
- C10-C20 isoprenoid biosynthesis, bacteria (M00364)
- C10-C20 isoprenoid biosynthesis, archaea (M00365)
- Histidine biosynthesis, PRPP => histidine (M00026)
- Glyoxylate cycle (M00012)
- Pantothenate biosynthesis, valine/L-aspartate => pantothenate (M00119)
- Threonine biosynthesis, aspartate => homoserine => threonine (M00018)
- C5 isoprenoid biosynthesis, non-mevalonate pathway (M00096)
- Lycopene biosynthesis, geranylgeranyl-PP => lycopene (M00097)
- Leucine biosynthesis, 2-oxoisovalerate => 2-oxoisocaproate (M00432)
- dTDP-L-Rha biosynthesis, Glc-1P => dTDP-L-Rha (M00793)
- Ergothioneine biosynthesis, bacteria, histidine => ergothioneine (M01062)
